One subsystem of Path2Models BMID000000142402, a genome-scale metabolic model of Pseudomonas putida (strain BIRD-1): 15 reactions and 22 genes.
The model assigns no subsystems; reactions are grouped by the KEGG pathway of their KEGG reaction, so a group may be only a fragment of its pathway. Arrows are two-way because the pipeline did not curate directions.

reaction | equation | compartment | EC | gene rule | PMID
ATP:L-aspartate 4-phosphotransferase | ATP + L-aspartate(1-) <-> 4-phosphonato-L-aspartic acid(2-) + ADP | intracellular | 2.7.2.4 | PPUBIRD1_1430 | -
L-Aspartate-4-semialdehyde:NADP+ oxidoreductase (phosphorylating) | H(+) + 4-phosphonato-L-aspartic acid(2-) + NADPH <-> L-aspartate 4-semialdehyde + NADP(+) + phosphate | intracellular | 1.2.1.11 | PPUBIRD1_3679 | -
L-Homoserine:NAD+ oxidoreductase | H(+) + NADH(2-) + L-aspartate 4-semialdehyde <-> L-homoserine zwitterion + NAD(+) | intracellular | 1.1.1.3 | PPUBIRD1_0707 or PPUBIRD1_4089 | -
L-homoserine:NADP+ oxidoreductase | H(+) + L-aspartate 4-semialdehyde + NADPH <-> L-homoserine zwitterion + NADP(+) | intracellular | 1.1.1.3 | PPUBIRD1_0707 or PPUBIRD1_4089 | -
2,3,4,5-Tetrahydrodipicolinate:NADP+ oxidoreductase | H(+) + NADPH + (S)-2,3-dihydrodipicolinate <-> (S)-2,3,4,5-tetrahydrodipicolinate(2-) + NADP(+) | intracellular | 1.3.1.26 | PPUBIRD1_4427 | -
2,3,4,5-Tetrahydrodipicolinate:NAD+ oxidoreductase | H(+) + NADH(2-) + (S)-2,3-dihydrodipicolinate <-> (S)-2,3,4,5-tetrahydrodipicolinate(2-) + NAD(+) | intracellular | 1.3.1.26 | PPUBIRD1_4427 | -
Succinyl-CoA:2,3,4,5-tetrahydropyridine-2,6-dicarboxylate N-succinyltransferase | H2O + (S)-2,3,4,5-tetrahydrodipicolinate(2-) + succinyl-CoA(5-) <-> CoA + L-2-succinylamino-6-oxoheptanedioate(3-) | intracellular | 2.3.1.117 | PPUBIRD1_4030 | -
N-Succinyl-L-2,6-diaminoheptanedioate:2-oxoglutarate amino-transferase | L-2-succinylamino-6-oxoheptanedioate(3-) + L-glutamate <-> N-(3-carboxylatopropionyl)-LL-2,6-diaminopimelate(2-) + 2-oxoglutarate | intracellular | 2.6.1.17 | PPUBIRD1_0409 or PPUBIRD1_1421 or PPUBIRD1_4027 | -
N-Succinyl-LL-2,6-diaminoheptanedioate amidohydrolase | succinate(2-) + (2S,6S)-2,6-diaminopimelic acid dizwitterion <-> N-(3-carboxylatopropionyl)-LL-2,6-diaminopimelate(2-) + H2O | intracellular | 3.5.1.18 | PPUBIRD1_4035 | -
L-aspartate-4-semialdehyde hydro-lyase [adding pyruvate and cyclizing; (2S,4S)-4-hydroxy-2,3,4,5-tetrahydrodipicolinate-forming] | pyruvate + L-aspartate 4-semialdehyde <-> H(+) + H2O + (4S)-4-hydroxy-2,3,4,5-tetrahydro-(2S)-dipicolinate | intracellular | 4.3.3.-, 4.3.3.7 | PPUBIRD1_0048 or PPUBIRD1_1275 or PPUBIRD1_1293 or PPUBIRD1_3051 or PPUBIRD1_3615 | -
UDP-N-acetylmuramoyl-L-alanyl-D-glutamyl-meso-2,6-diaminoheptanedioate:D-alanyl-D-alanine ligase(ADP-forming) | H(+) + UDP-N-acetylmuramoyl-L-alanyl-D-glutamyl-6-carboxy-L-lysyl-D-alanyl-D-alanine + ADP + phosphate <-> UDP-N-acetylmuramoyl-L-alanyl-D-gamma-glutamyl-meso-2,6-diaminoheptanedioate(4-) + ATP + D-alanyl-D-alanine | intracellular | 6.3.2.10, 6.3.2.15 | PPUBIRD1_4230 | -
UDP-N-acetylmuramoyl-L-alanyl-D-glutamate:(L)-meso-2,6-diaminoheptanedioate gamma-ligase (ADP-forming) | H(+) + UDP-N-acetylmuramoyl-L-alanyl-D-gamma-glutamyl-meso-2,6-diaminoheptanedioate(4-) + ADP + phosphate <-> ATP + meso-2,6-diaminopimelic acid dizwitterion + UDP-N-acetylmuramoyl-L-alanyl-D-glutamate(4-) | intracellular | 6.3.2.13 | PPUBIRD1_4231 | -
LL-2,6-Diaminoheptanedioate 2-epimerase | (2S,6S)-2,6-diaminopimelic acid dizwitterion <-> meso-2,6-diaminopimelic acid dizwitterion | intracellular | 5.1.1.7 | PPUBIRD1_5023 | -
meso-2,6-diaminoheptanedioate carboxy-lyase (L-lysine-forming) | H(+) + meso-2,6-diaminopimelic acid dizwitterion <-> CO(2) + L-lysinium(1+) | intracellular | 4.1.1.20 | PPUBIRD1_3577 or PPUBIRD1_5022 | -
2-Hydroxybutane-1,2,4-tricarboxylate hydro-lyase | H2O + but-1-ene-1,2,4-tricarboxylate <-> (2R)-homocitrate | intracellular | 4.2.1.114, 4.2.1.36, 4.2.1.79 | PPUBIRD1_3350 or PPUBIRD1_3539 | -

Subsystem: Lysine biosynthesis